Reactions with no subsystem in an organism or community that the file does not name (part 6 of 38)
Subsystem of metacyc_16_0_correct_with_REVERSE (sthiele/pyasp), a genome-scale metabolic model of an organism or community that the file does not name. It holds 8224 reactions.

reaction | equation | compartment | EC | gene rule | PMID
_2.1.1.38-RXN: 2.1.1.38-RXN | O-demethylpuromycin: C21H28N7O5 + S-adenosyl-L-methionine: C15H23N6O5S <-> H+: H + S-adenosyl-L-homocysteine: C14H20N6O5S + puromycin: C22H30N7O5 | CCO-CYTOSOL | - | - | -
_2.1.1.44-RXN: 2.1.1.44-RXN | nalpha-nalpha-dimethyl-L-histidine: C8H13N3O2 + S-adenosyl-L-methionine: C15H23N6O5S <-> H+: H + S-adenosyl-L-homocysteine: C14H20N6O5S + n(alpha),n(alpha),n(alpha)-trimethyl-L-histidine: C9H15N3O2 | CCO-CYTOSOL | - | - | -
_2.1.1.59-RXN: 2.1.1.59-RXN | a [cytochrome c]-L-lysine: + S-adenosyl-L-methionine: C15H23N6O5S <-> S-adenosyl-L-homocysteine: C14H20N6O5S + a [cytochrome c]-N6-methyl-L-lysine: | CCO-CYTOSOL | - | - | -
_2.1.1.60-RXN: 2.1.1.60-RXN | a calmodulin L-lysine: + S-adenosyl-L-methionine: C15H23N6O5S <-> a calmodulin N6-methyl-L-lysine: + H+: H + S-adenosyl-L-homocysteine: C14H20N6O5S | CCO-CYTOSOL | - | - | -
_2.1.1.62-RXN: 2.1.1.62-RXN | m7G(5+)pppAm: C22H29N10O17P3 + S-adenosyl-L-methionine: C15H23N6O5S <-> H+: H + S-adenosyl-L-homocysteine: C14H20N6O5S + m7G(5+)pppm6Am: C23H31N10O17P3 | CCO-CYTOSOL | - | - | -
_2.1.1.70-RXN: 2.1.1.70-RXN | S-adenosyl-L-methionine: C15H23N6O5S + an 8-hydroxyfurocoumarin: <-> S-adenosyl-L-homocysteine: C14H20N6O5S + an 8-methoxyfurocoumarin: | CCO-CYTOSOL | - | - | -
RXN-12092: S-Adenosyl-L-methionine:xanthotoxol O-methyltransferase | S-adenosyl-L-methionine: C15H23N6O5S + xanthotoxol: C11H6O4 <-> H+: H + S-adenosyl-L-homocysteine: C14H20N6O5S + methoxsalen: C12H8O4 | CCO-CYTOSOL | - | - | -
_2.1.1.84-RXN: 2.1.1.84-RXN | 3,7-di-methylquercetagetin: C17H14O8 + S-adenosyl-L-methionine: C15H23N6O5S <-> H+: H + S-adenosyl-L-homocysteine: C14H20N6O5S + 3+,4+,5-trihydroxy-3,6,7-trimethoxyflavone: C18H16O8 | CCO-CYTOSOL | - | - | -
_2.1.1.85-RXN: 2.1.1.85-RXN | S-adenosyl-L-methionine: C15H23N6O5S + a [protein]-L-histidine: <-> S-adenosyl-L-homocysteine: C14H20N6O5S + a protein Ntau-methyl-histidine: | CCO-CYTOSOL | - | - | -
_2.1.1.88-RXN: 2.1.1.88-RXN | gossypetin: C15H9O8 + S-adenosyl-L-methionine: C15H23N6O5S <-> H+: H + S-adenosyl-L-homocysteine: C14H20N6O5S + 3,3+,4+,5,7-pentahydroxy-8-methoxyflavone: C16H11O8 | CCO-CYTOSOL | - | - | -
_2.1.1.97-RXN: 2.1.1.97-RXN | 3-hydroxyanthranilate: C7H6NO3 + S-adenosyl-L-methionine: C15H23N6O5S <-> H+: H + S-adenosyl-L-homocysteine: C14H20N6O5S + 3-hydroxy-4-methylanthranilate: C8H8NO3 | CCO-CYTOSOL | - | - | -
RXN-12160: 2-octaprenyl-6-hydroxyphenyl methylase | a 3-(all-trans-polyrenyl)benzene-1,2-diol: + S-adenosyl-L-methionine: C15H23N6O5S <-> a 2-methoxy-6-(all-trans-polyprenyl)phenol: + S-adenosyl-L-homocysteine: C14H20N6O5S + H+: H | CCO-CYTOSOL | - | - | -
FATTY-ACID-O-METHYLTRANSFERASE-RXN: S-adenosyl-L-methionine:fatty-acid O-methyltransferase | a fatty acid: + S-adenosyl-L-methionine: C15H23N6O5S <-> S-adenosyl-L-homocysteine: C14H20N6O5S + a fatty acid methyl ester: | CCO-CYTOSOL | - | - | -
RXN-12317: LCMT1 | S-adenosyl-L-methionine: C15H23N6O5S + a [phosphatase 2A protein]-L-leucine: + H+: H <-> S-adenosyl-L-homocysteine: C14H20N6O5S + a [phosphatase 2A protein]-L-leucine methyl ester: | CCO-CYTOSOL | - | - | -
GLUCURONOXYLAN-4-O-METHYLTRANSFERASE-RXN: S-adenosyl-L-methionine:glucuronoxylan-D-glucuronate 4-O-methyltransferase | [glucuronoxylan] D-glucuronate: + S-adenosyl-L-methionine: C15H23N6O5S <-> [glucuronoxylan] 4-O-methyl-D-glucuronate: + S-adenosyl-L-homocysteine: C14H20N6O5S + H+: H | CCO-CYTOSOL | - | - | -
RXN-12617: S-adenosyl-L-methionine:3'-hydroxyflavone 3'-O-methyltransferase | a 3+-hydroxyflavone: + S-adenosyl-L-methionine: C15H23N6O5S <-> a 3+-methoxyflavone: + S-adenosyl-L-homocysteine: C14H20N6O5S | CCO-CYTOSOL | - | - | -
RXN-12719: 4'-hydroxyisoflavone methyltransferase | S-adenosyl-L-methionine: C15H23N6O5S + a 4+ hydroxyflavanone: C15H12O3 <-> S-adenosyl-L-homocysteine: C14H20N6O5S + a 4+-methoxyflavanone: C16H14O3 + H+: H | CCO-CYTOSOL | - | - | -
HISTONE-LYSINE-N-METHYLTRANSFERASE-RXN: S-Adenosyl-L-methionine:histone-L-lysine N6-methyltransferase | histone-L-lysine: + S-adenosyl-L-methionine: C15H23N6O5S <-> H+: H + S-adenosyl-L-homocysteine: C14H20N6O5S + histone N6-methyl-L-lysine: | CCO-CYTOSOL | - | - | -
RXN-12889: protein N-terminal methyltransferase | S-adenosyl-L-methionine: C15H23N6O5S + an N-terminal-(A/P/S)PK-[protein]: <-> S-adenosyl-L-homocysteine: C14H20N6O5S + an N terminal N-methyl-(A/P/S)PK-[protein]: | CCO-CYTOSOL | - | - | -
RXN-12890: protein N-terminal methyltransferase | S-adenosyl-L-methionine: C15H23N6O5S + an N terminal N-methyl-(A/P/S)PK-[protein]: <-> S-adenosyl-L-homocysteine: C14H20N6O5S + an N terminal N,N-dimethyl-(A/P/S)PK-[protein]: | CCO-CYTOSOL | - | - | -
THIOETHER-S-METHYLTRANSFERASE-RXN: S-Adenosyl-L-methionine:dimethyl-sulfide S-methyltransferase | dimethyl sulfide: C2H6S + S-adenosyl-L-methionine: C15H23N6O5S <-> S-adenosyl-L-homocysteine: C14H20N6O5S + trimethyl sulfonium: C3H9S | CCO-CYTOSOL | - | - | -
RXN-12891 | S-adenosyl-L-methionine: C15H23N6O5S + an N terminal N,N-dimethyl-(A/S)PK-[protein]: <-> S-adenosyl-L-homocysteine: C14H20N6O5S + an N terminal N,N,N-trimethyl-(A/S)PK-[protein]: | CCO-CYTOSOL | - | - | -
THIOPURINE-S-METHYLTRANSFERASE-RXN: 6-thiopurine transmethylase | a thiopurine: + S-adenosyl-L-methionine: C15H23N6O5S <-> S-adenosyl-L-homocysteine: C14H20N6O5S + a thiopurine S-methylether: | CCO-CYTOSOL | - | - | -
IODOPHENOL-O-METHYLTRANSFERASE-RXN: S-Adenosyl-L-methionine:2-iodophenol O-methyltransferase | 2-iodophenol: C6H5OI + S-adenosyl-L-methionine: C15H23N6O5S <-> H+: H + S-adenosyl-L-homocysteine: C14H20N6O5S + 2-iodophenol methyl ether: C7H7OI | CCO-CYTOSOL | - | - | -
ISOBUTYRALDOXIME-O-METHYLTRANSFERASE-RXN: S-adenosyl-L-methionine:2-methylpropanal-oxime O-methyltransferase | (E)-2-methylpropanal-oxime: C4H9NO + S-adenosyl-L-methionine: C15H23N6O5S <-> H+: H + S-adenosyl-L-homocysteine: C14H20N6O5S + 2-methylpropanal O-methyloxime: C5H11NO | CCO-CYTOSOL | - | - | -
ISOFLAVONE-4-O-METHYLTRANSFERASE-RXN: 4'-hydroxyisoflavone methyltransferase | a 4+-hydroxyisoflavone: C15H10O3 + S-adenosyl-L-methionine: C15H23N6O5S <-> H+: H + a 4+-methoxyisoflavone: C16H12O3 + S-adenosyl-L-homocysteine: C14H20N6O5S | CCO-CYTOSOL | - | - | -
ISOORIENTIN-3-O-METHYLTRANSFERASE-RXN: S-adenosyl-L-methionine:isoorientin 3'-O-methyltransferase | isoorientin: C21H19O11 + S-adenosyl-L-methionine: C15H23N6O5S <-> H+: H + S-adenosyl-L-homocysteine: C14H20N6O5S + isoscoparine: C22H21O11 | CCO-CYTOSOL | - | - | -
TRYPTOPHAN-2-C-METHYLTRANSFERASE-RXN: S-Adenosyl-L-methionine:L-tryptophan 2-C-methyltransferase | L-tryptophan: C11H12N2O2 + S-adenosyl-L-methionine: C15H23N6O5S <-> H+: H + S-adenosyl-L-homocysteine: C14H20N6O5S + L-2-Methyltryptophan: C12H14N2O2 | CCO-CYTOSOL | - | - | -
_2.3.1.161-RXN: 2.3.1.161-RXN | 18 H+: H + S-adenosyl-L-methionine: C15H23N6O5S + 11 NADPH: C21H26N7O17P3 + 8 malonyl-CoA: C24H33N7O19P3S + acetyl-CoA: C23H34N7O17P3S <-> 6 H2O: H2O + S-adenosyl-L-homocysteine: C14H20N6O5S + 11 NADP+: C21H25N7O17P3 + 8 CO2: CO2 + 9 coenzyme A: C21H32N7O16P3S + dihydromonacolin-L: C19H30O3 | CCO-CYTOSOL | - | - | -
RXN0-5063 | N-6-isopentyl adenosine-37 tRNA: + 2 S-adenosyl-L-methionine: C15H23N6O5S + S-sulfanyl-[acceptor]: <-> S-adenosyl-L-homocysteine: C14H20N6O5S + 2-methylthio-N-6-isopentyl adenosine-37 tRNA: + L-methionine: C5H11NO2S + 5+-deoxyadenosine: C10H13N5O3 + an unsulfurated sulfur acceptor: + H+: H | CCO-CYTOSOL | - | - | -
RXN-9018_REVERSE | S-adenosyl-L-homocysteine: C14H20N6O5S + 3,5-dimethoxy toluene: C9H12O2 + H+: H -> 3-methoxy 5 hydroxytoluene: C8H10O2 + S-adenosyl-L-methionine: C15H23N6O5S | CCO-CYTOSOL | - | - | -
RXN-9017_REVERSE | S-adenosyl-L-homocysteine: C14H20N6O5S + 3-methoxy 5 hydroxytoluene: C8H10O2 + H+: H -> S-adenosyl-L-methionine: C15H23N6O5S + orcinol: C7H8O2 | CCO-CYTOSOL | - | - | -
ORSELLINATE-DECARBOXYLASE-RXN: Orsellinate carboxy-lyase | H+: H + orsellinate: C8H7O4 <-> orcinol: C7H8O2 + CO2: CO2 | CCO-CYTOSOL | - | - | -
_1.2.4.4-RXN: 1.2.4.4-RXN | an [apo BCAA dehydrogenase E2 protein] N6-(lipoyl)lysine: + 2-oxoisovalerate: C5H7O3 <-> an [apo BCAA dehydrogenase E2 protein] N6-(S-[2-methylpropanoyl]dihydrolipoyl)lysine: + CO2: CO2 | CCO-CYTOSOL | - | - | -
_2.3.1.168-RXN: 2.3.1.168-RXN | an [apo BCAA dehydrogenase E2 protein] N6-(S-[2-methylpropanoyl]dihydrolipoyl)lysine: + coenzyme A: C21H32N7O16P3S -> an [apo BCAA dehydrogenase E2 protein] N6-(dihydrolipoyl)lysine: + isobutyryl-CoA: C25H38N7O17P3S | CCO-CYTOSOL | - | - | -
_1.2.7.7-RXN: 1.2.7.7-RXN | 2-oxoisovalerate: C5H7O3 + coenzyme A: C21H32N7O16P3S + an oxidized ferredoxin: <-> isobutyryl-CoA: C25H38N7O17P3S + CO2: CO2 + a reduced ferredoxin: | CCO-CYTOSOL | - | - | -
_1.2.7.4-RXN: 1.2.7.4-RXN | carbon monoxide: CO + H2O: H2O + an oxidized ferredoxin: <-> CO2: CO2 + a reduced ferredoxin: + H+: H | CCO-CYTOSOL | - | - | -
_1.2.7.8-RXN: 1.2.7.8-RXN | indole-3-pyruvate: C11H8NO3 + coenzyme A: C21H32N7O16P3S + an oxidized ferredoxin: <-> S-2-(indol-3 yl)acetyl-CoA: C31H39N8O17P3S + CO2: CO2 + a reduced ferredoxin: | CCO-CYTOSOL | - | - | -
_2-OXOBUTYRATE-SYNTHASE-RXN: 2-OXOBUTYRATE-SYNTHASE-RXN | an oxidized ferredoxin: + coenzyme A: C21H32N7O16P3S + 2-oxobutanoate: C4H5O3 <-> a reduced ferredoxin: + CO2: CO2 + propanoyl-CoA: C24H36N7O17P3S | CCO-CYTOSOL | - | - | -
_2-OXOGLUTARATE-SYNTHASE-RXN: 2-OXOGLUTARATE-SYNTHASE-RXN | 2-oxoglutarate: C5H4O5 + coenzyme A: C21H32N7O16P3S + 2 an oxidized ferredoxin: <-> succinyl-CoA: C25H35N7O19P3S + CO2: CO2 + 2 a reduced ferredoxin: | CCO-CYTOSOL | - | - | -
PYFLAVOXRE-RXN: pyruvate:flavodoxin oxidoreductase | pyruvate: C3H3O3 + coenzyme A: C21H32N7O16P3S + an oxidized flavodoxin: C17H19N4O9P + H+: H <-> acetyl-CoA: C23H34N7O17P3S + CO2: CO2 + a reduced flavodoxin: C17H21N4O9P | CCO-CYTOSOL | - | - | -
TUBULIN-N-ACETYLTRANSFERASE-RXN: TAT | an [alpha-tubuline]-L-lysine: + acetyl-CoA: C23H34N7O17P3S <-> an [alpha-tubulin]-N6-acetyl-L-lysine: + coenzyme A: C21H32N7O16P3S | CCO-CYTOSOL | - | - | -
LONG-CHAIN-FATTY-ACYL-COA-REDUCTASE-RXN | a long-chain aldehyde: + coenzyme A: C21H32N7O16P3S + NADP+: C21H25N7O17P3 <-> a long-chain acyl-CoA: + NADPH: C21H26N7O17P3 + H+: H | CCO-CYTOSOL | - | - | -
LONG-CHAIN-FATTY-ACYL-COA-REDUCTASE-RXN_REVERSE | H+: H + a long-chain acyl-CoA: + NADPH: C21H26N7O17P3 -> NADP+: C21H25N7O17P3 + coenzyme A: C21H32N7O16P3S + a long-chain aldehyde: | CCO-CYTOSOL | - | - | -
_1.2.1.27-RXN: 1.2.1.27-RXN | methylmalonate semialdehyde: C4H5O3 + coenzyme A: C21H32N7O16P3S + NAD+: C21H26N7O14P2 + H2O: H2O -> propanoyl-CoA: C24H36N7O17P3S + bicarbonate: CHO3 + NADH: C21H27N7O14P2 + H+: H | CCO-CYTOSOL | - | - | -
DCDPC-RXN_REVERSE | bicarbonate: CHO3 + H+: H + protocatechuate: C7H5O4 + NADH: C21H27N7O14P2 -> H2O: H2O + (1R,2S)-dihydroxy-1,4-dicarboxy-3,5-cyclohexadiene: C8H6O6 + NAD+: C21H26N7O14P2 | CCO-CYTOSOL | - | - | -
DTDPRHAMSYNTHMULTI-RXN | dTDP-4-dehydro-6-deoxy-alpha-D-glucose: C16H22N2O15P2 + NADH: C21H27N7O14P2 + H+: H <-> dTDP-alpha-L-rhamnose: C16H24N2O15P2 + NAD+: C21H26N7O14P2 | CCO-CYTOSOL | - | - | -
RXN0-5129 | a lipopolysaccharide: C205H362N3O117P5 + dTDP-alpha-L-rhamnose: C16H24N2O15P2 <-> a rhamnosyl lipopolysaccharide: + dTDP: C10H13N2O11P2 | CCO-CYTOSOL | - | - | -
RXN0-5129_REVERSE | dTDP: C10H13N2O11P2 + a rhamnosyl lipopolysaccharide: -> a lipopolysaccharide: C205H362N3O117P5 + dTDP-alpha-L-rhamnose: C16H24N2O15P2 | CCO-CYTOSOL | - | - | -
DTDPRHAMSYNTHMULTI-RXN_REVERSE | dTDP-alpha-L-rhamnose: C16H24N2O15P2 + NAD+: C21H26N7O14P2 -> dTDP-4-dehydro-6-deoxy-alpha-D-glucose: C16H22N2O15P2 + H+: H + NADH: C21H27N7O14P2 | CCO-CYTOSOL | - | - | -
_1.1.1.266-RXN: 1.1.1.266-RXN | dTDP-D-fucose: C16H24N2O15P2 + NADP+: C21H25N7O17P3 <-> dTDP-4-dehydro-6-deoxy-alpha-D-glucose: C16H22N2O15P2 + NADPH: C21H26N7O17P3 + H+: H | CCO-CYTOSOL | - | - | -
_2.6.1.33-RXN: 2.6.1.33-RXN | L-glutamate: C5H8NO4 + dTDP-4-dehydro-6-deoxy-alpha-D-glucose: C16H22N2O15P2 -> 2-oxoglutarate: C5H4O5 + dTDP-4-amino-4,6-dideoxy-alpha-D-glucopyranose: C16H26N3O14P2 | CCO-CYTOSOL | - | - | -
RXN-8645 | 2-hydroxyglutarate: C5H6O5 + NAD+: C21H26N7O14P2 <-> H+: H + 2-oxoglutarate: C5H4O5 + NADH: C21H27N7O14P2 | CCO-CYTOSOL | - | - | -
RXN-1348 | trans-2-hexenol: C6H12O + NAD+: C21H26N7O14P2 <-> trans-2-hexenal: C6H10O + NADH: C21H27N7O14P2 + H+: H | CCO-CYTOSOL | - | - | -
RXN-8814 | 3-nitrotoluene: C7H7NO2 + oxygen: O2 + NADH: C21H27N7O14P2 <-> 4-methylcatechol: C7H8O2 + nitrite: NO2 + NAD+: C21H26N7O14P2 | CCO-CYTOSOL | - | - | -
RXN-12670 | trans-oct-2-enoyl-CoA: C29H44N7O17P3S + NAD+: C21H26N7O14P2 + H2O: H2O -> 3-oxooctanoyl-CoA: C29H44N7O18P3S + NADH: C21H27N7O14P2 + H+: H | CCO-CYTOSOL | - | - | -
NADH-DEHYDROG-A-RXN[CCO-CYTOSOL]-NADH/Ubiquinones/PROTON//NAD/Ubiquinols.53. | NADH: C21H27N7O14P2 + a ubiquinone: + H+: H <-> NAD+: C21H26N7O14P2 + a ubiquinol: | CCO-CYTOSOL | - | - | -
NADH-DEHYDROG-A-RXN[CCO-PM-BAC-NEG]-NADH/Ubiquinones/PROTON//NAD/Ubiquinols.56. | NADH: C21H27N7O14P2 + a ubiquinone: + H+: H <-> NAD+: C21H26N7O14P2 + a ubiquinol: | CCO-CYTOSOL | - | - | -
RXN0-307 | hybrid-cluster proteinox: + NADH: C21H27N7O14P2 <-> hybrid-cluster proteinred: + NAD+: C21H26N7O14P2 | CCO-CYTOSOL | - | - | -
L-IDITOL-2-DEHYDROGENASE-RXN: L-iditol:NAD+ 2-oxidoreductase | L-iditol: C6H14O6 + NAD+: C21H26N7O14P2 <-> L-sorbose: C6H12O6 + NADH: C21H27N7O14P2 + H+: H | CCO-CYTOSOL | - | - | -
_1.1.1.289-RXN: 1.1.1.289-RXN | L-sorbose: C6H12O6 + NADPH: C21H26N7O17P3 + H+: H -> D-sorbitol: C6H14O6 + NADP+: C21H25N7O17P3 | CCO-CYTOSOL | - | - | -
_1.1.1.126-RXN: 1.1.1.126-RXN | 2-dehydro-3-deoxy-D-gluconate: C6H9O6 + NADP+: C21H25N7O17P3 <-> (4S,5S)-4,5-dihydroxy-2,6-dioxohexanoate: C6H7O6 + NADPH: C21H26N7O17P3 + H+: H | CCO-CYTOSOL | - | - | -
_1.1.1.134-RXN: 1.1.1.134-RXN | NADP+: C21H25N7O17P3 + dTDP-6-deoxy-L-talose: C16H24N2O15P2 <-> H+: H + NADPH: C21H26N7O17P3 + dTDP-4-dehydro-6-deoxy-beta-L-mannose: C16H22N2O15P2 | CCO-CYTOSOL | - | - | -
_1.1.1.134-RXN_REVERSE: 1.1.1.134-RXN_REVERSE | H+: H + dTDP-4-dehydro-6-deoxy-beta-L-mannose: C16H22N2O15P2 + NADPH: C21H26N7O17P3 -> dTDP-6-deoxy-L-talose: C16H24N2O15P2 + NADP+: C21H25N7O17P3 | CCO-CYTOSOL | - | - | -
_1.1.1.151-RXN: 1.1.1.151-RXN | NADP+: C21H25N7O17P3 + pregnan-21-ol: C21H36O <-> H+: H + NADPH: C21H26N7O17P3 + pregnan-21-al: C21H34O | CCO-CYTOSOL | - | - | -
_1.1.1.168-RXN: 1.1.1.168-RXN | 2-dehydropantolactone: C6H8O3 + NADPH: C21H26N7O17P3 + H+: H -> (R)-pantolactone: C6H10O3 + NADP+: C21H25N7O17P3 | CCO-CYTOSOL | - | - | -
_1.1.1.176-RXN: 1.1.1.176-RXN | cholate: C24H39O5 + NADP+: C21H25N7O17P3 <-> H+: H + NADPH: C21H26N7O17P3 + 3alpha,7alpha-dihydroxy-12-oxo-5beta-cholanate: C24H37O5 | CCO-CYTOSOL | - | - | -
_12-BETA-HYDROXYSTEROID-DEHYDROGENASE-RXN: 12-BETA-HYDROXYSTEROID-DEHYDROGENASE-RXN | NADP+: C21H25N7O17P3 + 12-epicholate: C24H39O5 <-> H+: H + NADPH: C21H26N7O17P3 + 3alpha,7alpha-dihydroxy-12-oxo-5beta-cholanate: C24H37O5 | CCO-CYTOSOL | - | - | -
_12-BETA-HYDROXYSTEROID-DEHYDROGENASE-RXN_REVERSE: 12-BETA-HYDROXYSTEROID-DEHYDROGENASE-RXN_REVERSE | 3alpha,7alpha-dihydroxy-12-oxo-5beta-cholanate: C24H37O5 + H+: H + NADPH: C21H26N7O17P3 -> NADP+: C21H25N7O17P3 + 12-epicholate: C24H39O5 | CCO-CYTOSOL | - | - | -
_1.1.1.177-RXN: 1.1.1.177-RXN | NADP+: C21H25N7O17P3 + sn-glycerol-3-phosphate: C3H7O6P <-> H+: H + NADPH: C21H26N7O17P3 + D-glyceraldehyde-3-phosphate: C3H5O6P | CCO-CYTOSOL | - | - | -
RXN-2785 | D-glyceraldehyde-3-phosphate: C3H5O6P <-> D-ribulose-5-phosphate: C5H9O8P | CCO-CYTOSOL | - | - | -
RXN-11107 | D-arabitol 5-phosphate: C5H11O8P + NAD+: C21H26N7O14P2 <-> D-ribulose-5-phosphate: C5H9O8P + NADH: C21H27N7O14P2 + H+: H | CCO-CYTOSOL | - | - | -
VOMIFOLIOL-4-DEHYDROGENASE-RXN: vomifoliol 4'-dehydrogenase | (6S,9R)-vomifoliol: C13H20O3 + NAD+: C21H26N7O14P2 <-> (6R)-dehydrovomifoliol: C13H18O3 + NADH: C21H27N7O14P2 + H+: H | CCO-CYTOSOL | - | - | -
LONG-CHAIN-ALCOHOL-DEHYDROGENASE-RXN: fatty alcohol oxidoreductase | H2O: H2O + 2 NAD+: C21H26N7O14P2 + a long-chain alcohol: <-> 2 NADH: C21H27N7O14P2 + a long chain carboxylate: + 3 H+: H | CCO-CYTOSOL | - | - | -
LONG-CHAIN-ALDEHYDE-DEHYDROGENASE-RXN: fatty aldehyde:NAD+ oxidoreductase | a long-chain aldehyde: + NAD+: C21H26N7O14P2 + H2O: H2O <-> a long chain carboxylate: + NADH: C21H27N7O14P2 + 2 H+: H | CCO-CYTOSOL | - | - | -
WAX-ESTER-HYDROLASE-RXN: WEH | a wax ester: + H2O: H2O <-> a long-chain alcohol: + a long chain carboxylate: + H+: H | CCO-CYTOSOL | - | - | -
_3.5.1.55-RXN: 3.5.1.55-RXN | an N-long-chain-fatty-acyl-L-glutamate: + H2O: H2O <-> L-glutamate: C5H8NO4 + a long chain carboxylate: | CCO-CYTOSOL | - | - | -
RXN-8121 | p-(beta-aminoethyl)phenoxy-methyl-2-(aminomethyl)furan: C14H20N2O2 + L-glutamate: C5H8NO4 -> 4-[N-gamma-L-glutamyl-)-p-(beta-aminoethyl)phenoxy-methyl]-2-(aminomethyl)furan: C19H26N3O5 + H2O: H2O | CCO-CYTOSOL | - | - | -
RXN-8122 | 4-[N-gamma-L-glutamyl-)-p-(beta-aminoethyl)phenoxy-methyl]-2-(aminomethyl)furan: C19H26N3O5 + L-glutamate: C5H8NO4 -> 4-[N-gamma-L-glutamyl-gamma-L-glutamyl-)-p-(beta-aminoethyl)phenoxy-methyl]-2-(aminomethyl)furan: C24H32N4O8 + H2O: H2O | CCO-CYTOSOL | - | - | -
RXN0-6708 | isoguanine: C5H5N5O + H2O: H2O -> xanthine: C5H4N4O2 + ammonia: H3N | CCO-CYTOSOL | - | - | -
S-ALKYLCYSTEINE-LYASE-RXN: S-alkyl-L-cysteinase | H2O: H2O + an S-alkyl-L-cysteine: <-> ammonia: H3N + pyruvate: C3H3O3 + an alkyl-thiol: + H+: H | CCO-CYTOSOL | - | - | -
HOMOSERDEAM-RXN | L-homoserine: C4H9NO3 <-> H+: H + ammonia: H3N + 2-oxobutanoate: C4H5O3 | CCO-CYTOSOL | - | - | -
_4.5.1.4-RXN: 4.5.1.4-RXN | H2O: H2O + L-2-amino-4-chloropent-4-enoate: C5H8NO2Cl <-> 2-oxopent-4-enoate: C5H5O3 + ammonia: H3N + chloride: Cl + 2 H+: H | CCO-CYTOSOL | - | - | -
_3-CHLORO-D-ALANINE-DEHYDROCHLORINASE-RXN: 3-CHLORO-D-ALANINE-DEHYDROCHLORINASE-RXN | H2O: H2O + 3-chloro-D-alanine: C3H6NO2Cl <-> pyruvate: C3H3O3 + ammonia: H3N + chloride: Cl + 2 H+: H | CCO-CYTOSOL | - | - | -
_6.3.4.16-RXN: 6.3.4.16-RXN | ammonia: H3N + H2O: H2O + CO2: CO2 + 2 ATP: C10H12N5O13P3 -> 2 H+: H + phosphate: HO4P + carbamoyl-phosphate: CH2NO5P + 2 ADP: C10H12N5O10P2 | CCO-CYTOSOL | - | - | -
_2.7.11.30-RXN_REVERSE: 2.7.11.30-RXN_REVERSE | ADP: C10H12N5O10P2 + a phosphorylated receptor protein: -> a receptor protein: + ATP: C10H12N5O13P3 | CCO-CYTOSOL | - | - | -
ANTHRANILATE-ADENYLYLTRANSFERASE-RXN: ATP:anthranilate N-adenylyltransferase | anthranilate: C7H6NO2 + ATP: C10H12N5O13P3 <-> N-adenylylanthranilate: C17H17N6O8P + diphosphate: HO7P2 | CCO-CYTOSOL | - | - | -
ANTHRANILATE-ADENYLYLTRANSFERASE-RXN_REVERSE | diphosphate: HO7P2 + N-adenylylanthranilate: C17H17N6O8P -> anthranilate: C7H6NO2 + ATP: C10H12N5O13P3 | CCO-CYTOSOL | - | - | -
_1.14.16.3-RXN: 1.14.16.3-RXN | anthranilate: C7H6NO2 + tetrahydrobiopterin: C9H15N5O3 + oxygen: O2 <-> 3-hydroxyanthranilate: C7H6NO3 + dihydrobiopterin: C9H13N5O3 + H2O: H2O | CCO-CYTOSOL | - | - | -
SEPIAPTERIN-REDUCTASE-RXN: 7,8-Dihydrobiopterin:NADP+ oxidoreductase | NADP+: C21H25N7O17P3 + dihydrobiopterin: C9H13N5O3 <-> 2 H+: H + NADPH: C21H26N7O17P3 + sepiapterin: C9H10N5O3 | CCO-CYTOSOL | - | - | -
SEPIAPTERIN-REDUCTASE-RXN_REVERSE | sepiapterin: C9H10N5O3 + 2 H+: H + NADPH: C21H26N7O17P3 -> dihydrobiopterin: C9H13N5O3 + NADP+: C21H25N7O17P3 | CCO-CYTOSOL | - | - | -
MANDELATE-4-MONOOXYGENASE-RXN: (S)-2-hydroxy-2-phenylacetate,tetrahydrobiopterin:oxygen oxidoreductase (4-hydroxylating) | (S)-mandelate: C8H7O3 + tetrahydrobiopterin: C9H15N5O3 + oxygen: O2 <-> (S)-4-hydroxymandelate: C8H7O4 + dihydrobiopterin: C9H13N5O3 + H2O: H2O | CCO-CYTOSOL | - | - | -
GLYCERYL-ETHER-MONOOXYGENASE-RXN: 1-alkyl-sn-glycerol,tetrahydrobiopterin:oxygen oxidoreductase | tetrahydrobiopterin: C9H15N5O3 + oxygen: O2 + 1-alkyl-sn-glycerol: <-> dihydrobiopterin: C9H13N5O3 + H2O: H2O + 1-hydroxyalkyl-sn-glycerol: | CCO-CYTOSOL | - | - | -
_1.14.16.3-RXN_REVERSE: 1.14.16.3-RXN_REVERSE | H2O: H2O + dihydrobiopterin: C9H13N5O3 + 3-hydroxyanthranilate: C7H6NO3 -> tetrahydrobiopterin: C9H15N5O3 + oxygen: O2 + anthranilate: C7H6NO2 | CCO-CYTOSOL | - | - | -
RXN0-5375 | 2 H+: H + methyl red: C15H14N3O2 + 2 NADH: C21H27N7O14P2 <-> anthranilate: C7H6NO2 + N,N+-dimethyl-p-phenylenediamine: C8H12N2 + 2 NAD+: C21H26N7O14P2 | CCO-CYTOSOL | - | - | -
ANTHRANILATE-N-MALONYLTRANSFERASE-RXN: Malonyl-CoA:anthranilate N-malonyltransferase | anthranilate: C7H6NO2 + malonyl-CoA: C24H33N7O19P3S <-> N-Malonylanthranilate: C10H7NO5 + coenzyme A: C21H32N7O16P3S | CCO-CYTOSOL | - | - | -
_1.2.1.42-RXN: 1.2.1.42-RXN | NAD+: C21H26N7O14P2 + coenzyme A: C21H32N7O16P3S + palmitaldehyde: C16H32O <-> H+: H + NADH: C21H27N7O14P2 + palmitoyl-CoA: C37H62N7O17P3S | CCO-CYTOSOL | - | - | -
N-ACYLMANNOSAMINE-1-DEHYDROGENASE-RXN: N-acetyl-D-mannosamine dehydrogenase | an N-acyl-D-mannosamine: + H+: H + NAD+: C21H26N7O14P2 <-> an N-acyl-D-mannosaminolactone: + NADH: C21H27N7O14P2 | CCO-CYTOSOL | - | - | -
N-ACYLMANNOSAMINE-1-DEHYDROGENASE-RXN_REVERSE | an N-acyl-D-mannosaminolactone: + NADH: C21H27N7O14P2 -> H+: H + NAD+: C21H26N7O14P2 + an N-acyl-D-mannosamine: | CCO-CYTOSOL | - | - | -
N-ACYLGLUCOSAMINE-2-EPIMERASE-RXN: N-acetylglucosamine 2-epimerase | an N-acyl-D-glucosamine: <-> an N-acyl-D-mannosamine: | CCO-CYTOSOL | - | - | -
N-ACYLGLUCOSAMINE-2-EPIMERASE-RXN_REVERSE | an N-acyl-D-mannosamine: -> an N-acyl-D-glucosamine: | CCO-CYTOSOL | - | - | -
MAL-DEH-GLYOX-RXN | (S)-malate: C4H4O5 + NAD+: C21H26N7O14P2 -> H+: H + oxaloacetate: C4H2O5 + NADH: C21H27N7O14P2 | CCO-CYTOSOL | - | - | -
OCTANOL-DEHYDROGENASE-RXN: 1-Octanol:NAD+ oxidoreductase | NAD+: C21H26N7O14P2 + octanol: C8H18O <-> H+: H + NADH: C21H27N7O14P2 + octanal: C8H16O | CCO-CYTOSOL | - | - | -
R221-RXN_REVERSE | octanal: C8H16O + a reduced electron acceptor: -> an oxidized electron acceptor: + octanol: C8H18O | CCO-CYTOSOL | - | - | -
SORBOSE-DEHYDROGENASE-RXN: L-sorbose:(acceptor) 5-oxidoreductase | an oxidized electron acceptor: + L-sorbose: C6H12O6 <-> a reduced electron acceptor: + 5-dehydro-D-fructose: C6H10O6 | CCO-CYTOSOL | - | - | -
SORBOSE-5-DEHYDROGENASE-NADP+-RXN: L-Sorbose:NADP+ 5-oxidoreductase | L-sorbose: C6H12O6 + NADP+: C21H25N7O17P3 <-> 5-dehydro-D-fructose: C6H10O6 + NADPH: C21H26N7O17P3 + H+: H | CCO-CYTOSOL | - | - | -
L-SORBOSE-OXIDASE-RXN: L-Sorbose:oxygen 5-oxidoreductase | L-sorbose: C6H12O6 + oxygen: O2 <-> 5-dehydro-D-fructose: C6H10O6 + hydrogen peroxide: H2O2 | CCO-CYTOSOL | - | - | -
SORBOSE-5-DEHYDROGENASE-NADP+-RXN_REVERSE | 5-dehydro-D-fructose: C6H10O6 + H+: H + NADPH: C21H26N7O17P3 -> NADP+: C21H25N7O17P3 + L-sorbose: C6H12O6 | CCO-CYTOSOL | - | - | -
RXN-12081_REVERSE | a reduced electron acceptor: + L-sorbose: C6H12O6 -> D-galactitol: C6H14O6 + an oxidized electron acceptor: | CCO-CYTOSOL | - | - | -
_3-HYDROXYCYCLOHEXANONE-DEHYDROGENASE-RXN: 3-HYDROXYCYCLOHEXANONE-DEHYDROGENASE-RXN | an oxidized electron acceptor: + 3-hydroxycyclohexanone: C6H10O2 <-> a reduced electron acceptor: + cyclohexane-1,3-dione: C6H8O2 | CCO-CYTOSOL | - | - | -
CYCLOHEXANE-13-DIONE-HYDROLASE-RXN: Cyclohexane-1,3-dione acylhydrolase (decyclizing) | H2O: H2O + cyclohexane-1,3-dione: C6H8O2 <-> H+: H + 5-oxohexanoate: C6H9O3 | CCO-CYTOSOL | - | - | -
RXN-9897 | 3-chloro-5-methylcatechol: C7H7O2Cl + oxygen: O2 <-> 2 H+: H + 2-chloro-4-methyl-cis,cis-muconate: C7H5O4Cl | CCO-CYTOSOL | - | - | -
RXN-9898 | H+: H + 2-chloro-4-methyl-cis,cis-muconate: C7H5O4Cl <-> 2-chloro-4-methyl-cis-dienelactone: C7H6O4Cl | CCO-CYTOSOL | - | - | -
RXN-9898_REVERSE | 2-chloro-4-methyl-cis-dienelactone: C7H6O4Cl -> H+: H + 2-chloro-4-methyl-cis,cis-muconate: C7H5O4Cl | CCO-CYTOSOL | - | - | -
RXN-9899 | H+: H + 2-chloro-4-methyl-cis,cis-muconate: C7H5O4Cl <-> 5-chloro-3-methyl-cis-dienelactone: C7H6O4Cl | CCO-CYTOSOL | - | - | -
RXN-10088 | H+: H + 3-methyl-cis-dienelactone: C7H5O4 + chloride: Cl <-> 5-chloro-3-methyl-cis-dienelactone: C7H6O4Cl | CCO-CYTOSOL | - | - | -
RXN-9899_REVERSE | 5-chloro-3-methyl-cis-dienelactone: C7H6O4Cl -> H+: H + 2-chloro-4-methyl-cis,cis-muconate: C7H5O4Cl | CCO-CYTOSOL | - | - | -
RXN-9897_REVERSE | 2 H+: H + 2-chloro-4-methyl-cis,cis-muconate: C7H5O4Cl -> oxygen: O2 + 3-chloro-5-methylcatechol: C7H7O2Cl | CCO-CYTOSOL | - | - | -
RXN-9900: 2-chloro-4-methylphenol 6-monooxygenase | 2-chloro-4-methylphenol: C7H7OCl + oxygen: O2 + NADPH: C21H26N7O17P3 + H+: H <-> 3-chloro-5-methylcatechol: C7H7O2Cl + H2O: H2O + NADP+: C21H25N7O17P3 | CCO-CYTOSOL | - | - | -
RXN-9900_REVERSE | H2O: H2O + NADP+: C21H25N7O17P3 + 3-chloro-5-methylcatechol: C7H7O2Cl -> oxygen: O2 + 2-chloro-4-methylphenol: C7H7OCl + H+: H + NADPH: C21H26N7O17P3 | CCO-CYTOSOL | - | - | -
RXN-9901_REVERSE | succinate: C4H4O4 + 2-chloro-4-methylphenol: C7H7OCl + glyoxylate: C2HO3 + CO2: CO2 -> oxygen: O2 + 2-chloro-4-methyl-phenoxyacetate: C9H8O3Cl + 2-oxoglutarate: C5H4O5 | CCO-CYTOSOL | - | - | -
RXN0-3381 | Cr6+: Cr + 2 NAD(P)H: + oxygen: O2 -> Cr3+: Cr + 2 NAD(P)+: + hydrogen peroxide: H2O2 | CCO-CYTOSOL | - | - | -
RXN-8073: heme d biosynthesis | protoheme IX: C34H30N4O4Fe + hydrogen peroxide: H2O2 <-> heme d: C34H32N4O6Fe | CCO-CYTOSOL | - | - | -
RXN-8073_REVERSE | heme d: C34H32N4O6Fe -> protoheme IX: C34H30N4O4Fe + hydrogen peroxide: H2O2 | CCO-CYTOSOL | - | - | -
_1.1.3.39-RXN: 1.1.3.39-RXN | 4 H+: H + adenosine: C10H13N5O4 + 2 oxygen: O2 <-> 9-riburonosyladenine: C10H13N5O4 + 2 hydrogen peroxide: H2O2 | CCO-CYTOSOL | - | - | -
MALOX-RXN: (S)-Malate:oxygen oxidoreductase | (S)-malate: C4H4O5 + oxygen: O2 <-> oxaloacetate: C4H2O5 + hydrogen peroxide: H2O2 | CCO-CYTOSOL | - | - | -
POLYVINYL-ALCOHOL-OXIDASE-RXN: PVA oxidase | polyvinyl alcohol: + oxygen: O2 <-> oxidized polyvinyl alcohol: + hydrogen peroxide: H2O2 + 2 H+: H | CCO-CYTOSOL | - | - | -
PYRANOSE-OXIDASE-RXN: Pyranose:oxygen 2-oxidoreductase | beta-D-glucose: C6H12O6 + oxygen: O2 <-> 2-dehydro-D-glucose: C6H10O6 + hydrogen peroxide: H2O2 | CCO-CYTOSOL | - | - | -
PYRANOSE-OXIDASE-RXN_REVERSE | 2-dehydro-D-glucose: C6H10O6 + hydrogen peroxide: H2O2 -> oxygen: O2 + beta-D-glucose: C6H12O6 | CCO-CYTOSOL | - | - | -
MALTDEG-RXN | H2O: H2O + beta-maltose: C12H22O11 <-> 2 beta-D-glucose: C6H12O6 | CCO-CYTOSOL | - | - | -
MALTET-RXN: Maltodextrin glucosidase (maltotetraose) | maltotetraose: C24H42O21 + H2O: H2O <-> maltotriose: C18H32O16 + beta-D-glucose: C6H12O6 | CCO-CYTOSOL | - | - | -
MALTODEG-RXN | maltohexaose: C36H62O31 + beta-maltose: C12H22O11 <-> maltoheptaose: C42H72O36 + beta-D-glucose: C6H12O6 | CCO-CYTOSOL | - | - | -
MALTODEG-RXN_REVERSE | maltoheptaose: C42H72O36 + beta-D-glucose: C6H12O6 -> maltohexaose: C36H62O31 + beta-maltose: C12H22O11 | CCO-CYTOSOL | - | - | -
_3.2.1.98-RXN: 3.2.1.98-RXN | starch: <-> maltohexaose: C36H62O31 | CCO-CYTOSOL | - | - | -
_3.2.1.98-RXN_REVERSE: 3.2.1.98-RXN_REVERSE | maltohexaose: C36H62O31 -> starch: | CCO-CYTOSOL | - | - | -
_3.2.1.116-RXN: 3.2.1.116-RXN | starch: <-> maltotriose: C18H32O16 | CCO-CYTOSOL | - | - | -
RXN-12302: R-enzyme | pullulan: + H2O: H2O <-> maltotriose: C18H32O16 | CCO-CYTOSOL | - | - | -
MALTET-RXN_REVERSE | maltotriose: C18H32O16 + beta-D-glucose: C6H12O6 -> H2O: H2O + maltotetraose: C24H42O21 | CCO-CYTOSOL | - | - | -
ISOAMYL-RXN: Debranching enzyme | a maltodextrin: <-> maltotetraose: C24H42O21 | CCO-CYTOSOL | - | - | -
GLYMALTOPHOSPHORYL-RXN: glycogen phosphorylase | a glycogen: C24H42O21 + phosphate: HO4P <-> alpha-D-glucose 1-phosphate: C6H11O9P + maltotetraose: C24H42O21 | CCO-CYTOSOL | - | - | -
RXN-10639 | alpha-D-glucose 1-phosphate: C6H11O9P -> beta-D-glucose 1-phosphate: C6H11O9P | CCO-CYTOSOL | - | - | -
_2.4.1.216-RXN: 2.4.1.216-RXN | phosphate: HO4P + trehalose 6-phosphate: C12H21O14P <-> beta-D-glucose-6-phosphate: C6H11O9P + beta-D-glucose 1-phosphate: C6H11O9P | CCO-CYTOSOL | - | - | -
_2.4.1.230-RXN: 2.4.1.230-RXN | alpha-kojibiose: C12H22O11 + phosphate: HO4P <-> alpha-D-glucose: C6H12O6 + beta-D-glucose 1-phosphate: C6H11O9P | CCO-CYTOSOL | - | - | -
_2.4.1.161-RXN: 2.4.1.161-RXN | a malto-oligosaccharide: <-> a malto-oligosaccharide: + alpha-D-glucose: C6H12O6 | CCO-CYTOSOL | - | - | -
_3.2.1.115-RXN: 3.2.1.115-RXN | a dextran: <-> alpha-D-glucose: C6H12O6 | CCO-CYTOSOL | - | - | -
_3.2.1.58-RXN: 3.2.1.58-RXN | a 1,3-beta-D-glucan: <-> alpha-D-glucose: C6H12O6 + a 1,3-beta-D-glucan: | CCO-CYTOSOL | - | - | -
_3.2.1.59-RXN: 3.2.1.59-RXN | a 1,3-alpha-D-glucan: + H2O: H2O <-> a 1,3-alpha-D-glucan: + alpha-D-glucose: C6H12O6 | CCO-CYTOSOL | - | - | -
_3.2.1.84-RXN: 3.2.1.84-RXN | a 1,3-alpha-D-glucan: <-> a 1,3-alpha-D-glucan: + alpha-D-glucose: C6H12O6 | CCO-CYTOSOL | - | - | -
RXN-11182 | H+: H + 3-butenylglucosinolate: C11H18NO9S2 + H2O: H2O <-> 3-butenyl-thiohydroximate-O-sulfate: C5H9NO4S2 + alpha-D-glucose: C6H12O6 | CCO-CYTOSOL | - | - | -
RXN-11183 | H+: H + 2-propenyl-glucosinolate: C10H16NO9S2 + H2O: H2O <-> 2-propenyl-thiohydroximate-O-sulfate: C4H7NO4S2 + alpha-D-glucose: C6H12O6 | CCO-CYTOSOL | - | - | -
RXN0-5395 | nigerose: C12H22O11 + H2O: H2O <-> 2 alpha-D-glucose: C6H12O6 | CCO-CYTOSOL | - | - | -
_3.2.1.10-RXN: 3.2.1.10-RXN | isomaltose: C12H22O11 + H2O: H2O <-> alpha-D-glucose: C6H12O6 + D-glucose: C6H12O6 | CCO-CYTOSOL | - | - | -
_3.2.1.115-RXN_REVERSE: 3.2.1.115-RXN_REVERSE | alpha-D-glucose: C6H12O6 -> a dextran: | CCO-CYTOSOL | - | - | -
_3.2.1.70-RXN: 3.2.1.70-RXN | a dextran: <-> glucose: C6H12O6 | CCO-CYTOSOL | - | - | -
_2.4.1.24-RXN: 2.4.1.24-RXN | isomaltose: C12H22O11 <-> glucose: C6H12O6 + an oligosaccharide: | CCO-CYTOSOL | - | - | -
_3.2.1.1-RXN: 3.2.1.1-RXN | starch: <-> beta-maltose: C12H22O11 + glucose: C6H12O6 | CCO-CYTOSOL | - | - | -
_2.4.1.24-RXN_REVERSE: 2.4.1.24-RXN_REVERSE | an oligosaccharide: + glucose: C6H12O6 -> isomaltose: C12H22O11 | CCO-CYTOSOL | - | - | -
_3.2.1.94-RXN: 3.2.1.94-RXN | a dextran: <-> isomaltose: C12H22O11 | CCO-CYTOSOL | - | - | -
_3.2.1.94-RXN_REVERSE: 3.2.1.94-RXN_REVERSE | isomaltose: C12H22O11 -> a dextran: | CCO-CYTOSOL | - | - | -
_3.2.1.95-RXN: 3.2.1.95-RXN | a dextran: <-> isomaltotriose: C18H32O16 | CCO-CYTOSOL | - | - | -
_3.2.1.95-RXN_REVERSE: 3.2.1.95-RXN_REVERSE | isomaltotriose: C18H32O16 -> a dextran: | CCO-CYTOSOL | - | - | -
_3.2.1.11-RXN: 3.2.1.11-RXN | a dextran: <-> a dextran fragment: | CCO-CYTOSOL | - | - | -
_3.2.1.11-RXN_REVERSE: 3.2.1.11-RXN_REVERSE | a dextran fragment: -> a dextran: | CCO-CYTOSOL | - | - | -
_3.2.1.70-RXN_REVERSE: 3.2.1.70-RXN_REVERSE | glucose: C6H12O6 -> a dextran: | CCO-CYTOSOL | - | - | -
_3.2.1.1-RXN_REVERSE: 3.2.1.1-RXN_REVERSE | beta-maltose: C12H22O11 + glucose: C6H12O6 -> starch: | CCO-CYTOSOL | - | - | -
_3.2.1.133-RXN: 3.2.1.133-RXN | starch: + H2O: H2O <-> alpha-maltose: C12H22O11 | CCO-CYTOSOL | - | - | -
_5.1.3.21-RXN: 5.1.3.21-RXN | alpha-maltose: C12H22O11 <-> beta-maltose: C12H22O11 | CCO-CYTOSOL | - | - | -
MALTACETYLTRAN-RXN: Acetyl-CoA:maltose O-acetyltransferase | beta-maltose: C12H22O11 + acetyl-CoA: C23H34N7O17P3S <-> acetylmaltose: C14H24O12 + coenzyme A: C21H32N7O16P3S | CCO-CYTOSOL | - | - | -
MALTACETYLTRAN-RXN_REVERSE | acetylmaltose: C14H24O12 + coenzyme A: C21H32N7O16P3S -> beta-maltose: C12H22O11 + acetyl-CoA: C23H34N7O17P3S | CCO-CYTOSOL | - | - | -
LEUCINE-N-ACETYLTRANSFERASE-RXN: Acetyl-CoA:L-leucine N-acetyltransferase | L-leucine: C6H13NO2 + acetyl-CoA: C23H34N7O17P3S <-> H+: H + N-acetyl-L-leucine: C8H14NO3 + coenzyme A: C21H32N7O16P3S | CCO-CYTOSOL | - | - | -
COA-DISULFIDE-REDUCTASE-NADH-RXN: CoA:NAD+ oxidoreductase | 2 coenzyme A: C21H32N7O16P3S + NAD(P)+: <-> CoA-disulfide: C42H62N14O32P6S2 + NAD(P)H: + H+: H | CCO-CYTOSOL | - | - | -
COA-DISULFIDE-REDUCTASE-NADH-RXN_REVERSE | NAD(P)H: + H+: H + CoA-disulfide: C42H62N14O32P6S2 -> NAD(P)+: + 2 coenzyme A: C21H32N7O16P3S | CCO-CYTOSOL | - | - | -
COA-GLUTATHIONE-REDUCTASE-NADPH-RXN: glutathione:NADP+ oxidoreductase (CoA-acylating) | glutathione: C10H16N3O6S + coenzyme A: C21H32N7O16P3S + NADP+: C21H25N7O17P3 <-> H+: H + CoA-glutathione: C31H46N10O22P3S2 + NADPH: C21H26N7O17P3 | CCO-CYTOSOL | - | - | -
_1.8.4.3-RXN: 1.8.4.3-RXN | glutathione disulfide: C20H30N6O12S2 + coenzyme A: C21H32N7O16P3S <-> glutathione: C10H16N3O6S + CoA-glutathione: C31H46N10O22P3S2 | CCO-CYTOSOL | - | - | -
_1.8.4.3-RXN_REVERSE: 1.8.4.3-RXN_REVERSE | CoA-glutathione: C31H46N10O22P3S2 + glutathione: C10H16N3O6S -> glutathione disulfide: C20H30N6O12S2 + coenzyme A: C21H32N7O16P3S | CCO-CYTOSOL | - | - | -
MONOTERPENOL-O-ACETYLTRANSFERASE-RXN: acetyl-CoA:monoterpenol O-acetyltransferase | a monoterpenol: + acetyl-CoA: C23H34N7O17P3S <-> a monoterpenol acetate ester: + coenzyme A: C21H32N7O16P3S | CCO-CYTOSOL | - | - | -
MYCOCEROSATE-SYNTHASE-RXN: acyl-CoA:methylmalonyl-CoA C-acyltransferase (decarboxylating, oxoacyl- and enoyl-reducing) | an acyl-CoA: + (R)-methylmalonyl-CoA: C25H35N7O19P3S + NADPH: C21H26N7O17P3 + H+: H <-> a multi-methyl-branched acyl-CoA: + coenzyme A: C21H32N7O16P3S + CO2: CO2 + NADP+: C21H25N7O17P3 | CCO-CYTOSOL | - | - | -
_1.3.1.53-RXN: 1.3.1.53-RXN | (1R,6S)-dihydroxycyclohexa-2,4-diene-1,4-dicarboxylate: C8H6O6 + NAD+: C21H26N7O14P2 <-> NADH: C21H27N7O14P2 + CO2: CO2 + protocatechuate: C7H5O4 | CCO-CYTOSOL | - | - | -
_1.3.1.67-RXN: 1.3.1.67-RXN | NAD(P)+: + cis-1,2-dihydroxy-4-methylcyclohexa-3,5-diene-1-carboxylate: C8H9O4 <-> CO2: CO2 + NAD(P)H: + 4-methylcatechol: C7H8O2 | CCO-CYTOSOL | - | - | -
_1.3.1.68-RXN: 1.3.1.68-RXN | NAD+: C21H26N7O14P2 + 1,2-dihydroxy-6-methylcyclohexa-3,5-dienecarboxylate: C8H9O4 <-> CO2: CO2 + NADH: C21H27N7O14P2 + 3-methylcatechol: C7H8O2 | CCO-CYTOSOL | - | - | -
_1.8.1.5-RXN: 1.8.1.5-RXN | 2-oxopropyl-CoM: C5H9O4S2 + NADPH: C21H26N7O17P3 + CO2: CO2 -> NADP+: C21H25N7O17P3 + acetoacetate: C4H5O3 + coenzyme M: C2H5O3S2 | CCO-CYTOSOL | - | - | -
_1.8.98.1-RXN: 1.8.98.1-RXN | methanophenazine: C37H50N2O + coenzyme B: C11H19NO7PS + coenzyme M: C2H5O3S2 <-> CoB-CoM heterodisulfide: C13H22NO10PS3 + dihydromethanophenazine: C37H52N2O | CCO-CYTOSOL | - | - | -
METHYL-COM-HTP-RXN_REVERSE | methane: CH4 + CoB-CoM heterodisulfide: C13H22NO10PS3 -> coenzyme B: C11H19NO7PS + methyl-CoM: C3H7O3S2 | CCO-CYTOSOL | - | - | -
_2.1.1.86-RXN: 2.1.1.86-RXN | coenzyme M: C2H5O3S2 + 5-methyl-tetrahydromethanopterin: C31H44N6O16P <-> methyl-CoM: C3H7O3S2 + tetrahydromethanopterin: C30H42N6O16P | CCO-CYTOSOL | - | - | -
RXN-8126_REVERSE | methyl-CoM: C3H7O3S2 + a [Co(I) methylated--thiol-specific corrinoid protein]: -> a [methyl-Co(III) methylated-thiol-specific corrinoid protein]: + coenzyme M: C2H5O3S2 | CCO-CYTOSOL | - | - | -
_4.2.99.19-RXN: 4.2.99.19-RXN | coenzyme M: C2H5O3S2 + (R)-1,2-epoxypropane: C3H6O -> 2-(R)-hydroxypropyl-CoM: C5H11O4S2 | CCO-CYTOSOL | - | - | -
_1.1.1.268-RXN: 1.1.1.268-RXN | NAD+: C21H26N7O14P2 + 2-(R)-hydroxypropyl-CoM: C5H11O4S2 -> H+: H + 2-oxopropyl-CoM: C5H9O4S2 + NADH: C21H27N7O14P2 | CCO-CYTOSOL | - | - | -
OMEGA-HYDROXYDECANOATE-DEHYDROGENASE-RXN: 10-Hydroxydecanoate:NAD+ 10-oxidoreductase | NAD+: C21H26N7O14P2 + omega-hydroxycaprate: C10H19O3 <-> H+: H + NADH: C21H27N7O14P2 + 10-oxodecanoate: C10H17O3 | CCO-CYTOSOL | - | - | -
PROPANEDIOL-PHOSPHATE-DEHYDROGENASE-RXN: Propane-1,2-diol-1-phosphate:NAD+ oxidoreductase | 1,2-propanediol 1-phosphate: C3H7O5P + NAD+: C21H26N7O14P2 <-> hydroxyacetone phosphate: C3H5O5P + NADH: C21H27N7O14P2 + H+: H | CCO-CYTOSOL | - | - | -
PROPANEDIOL-PHOSPHATE-DEHYDROGENASE-RXN_REVERSE | hydroxyacetone phosphate: C3H5O5P + H+: H + NADH: C21H27N7O14P2 -> 1,2-propanediol 1-phosphate: C3H7O5P + NAD+: C21H26N7O14P2 | CCO-CYTOSOL | - | - | -
RXN-8001: L-Histidinol:NAD+ oxidoreductase | histidinol: C6H12N3O + 2 NAD+: C21H26N7O14P2 + H2O: H2O <-> L-histidine: C6H9N3O2 + 2 NADH: C21H27N7O14P2 + 3 H+: H | CCO-CYTOSOL | - | - | -
HISTIDINE-N-ACETYLTRANSFERASE-RXN: acetyl-CoA:L-histidine N-acetyltransferase | L-histidine: C6H9N3O2 + acetyl-CoA: C23H34N7O17P3S <-> H+: H + N-acetyl-L-histidine: C8H10N3O3 + coenzyme A: C21H32N7O16P3S | CCO-CYTOSOL | - | - | -
RXN-7561: ornithine N-succinyltransferase | L-ornithine: C5H13N2O2 + succinyl-CoA: C25H35N7O19P3S <-> H+: H + N2-succinyl-L-ornithine: C9H15N2O5 + coenzyme A: C21H32N7O16P3S | CCO-CYTOSOL | - | - | -
ORNITHINE-N-BENZOYLTRANSFERASE-RXN: Bezoyl-CoA:L-ornithine N-benzoyltransferase | L-ornithine: C5H13N2O2 + 2 benzoyl-CoA: C28H36N7O17P3S <-> 2 H+: H + N2,N5-dibenzoyl-L-ornithine: C19H19N2O4 + 2 coenzyme A: C21H32N7O16P3S | CCO-CYTOSOL | - | - | -
RXN-7825 | H+: H + isovaleryl-CoA: C26H40N7O17P3S + 2 malonyl-CoA: C24H33N7O19P3S <-> 6-isobutyl-4-hydroxy-2-pyrone: C9H11O3 + 3 coenzyme A: C21H32N7O16P3S + 2 CO2: CO2 | CCO-CYTOSOL | - | - | -
_2-HYDROXY-3-OXOADIPATE-SYNTHASE-RXN: 2-HYDROXY-3-OXOADIPATE-SYNTHASE-RXN | H+: H + 2-oxoglutarate: C5H4O5 + glyoxylate: C2HO3 <-> 2-hydroxy-3-oxoadipate: C6H6O6 + CO2: CO2 | CCO-CYTOSOL | - | - | -
RXN-7826 | 2 H+: H + isovaleryl-CoA: C26H40N7O17P3S + 3 malonyl-CoA: C24H33N7O19P3S <-> 6-(4-methyl-2-oxopentyl)-4-hydroxy-2-pyrone: C11H13O4 + 4 coenzyme A: C21H32N7O16P3S + 3 CO2: CO2 | CCO-CYTOSOL | - | - | -
_7KAPSYN-RXN: 7KAPSYN-RXN | H+: H + pimeloyl-CoA: C28H41N7O19P3S + L-alanine: C3H7NO2 <-> CO2: CO2 + coenzyme A: C21H32N7O16P3S + 7-keto-8-aminopelargonate: C9H17NO3 | CCO-CYTOSOL | - | - | -
RXN-11497: NphT7 | acetyl-CoA: C23H34N7O17P3S + malonyl-CoA: C24H33N7O19P3S + H+: H <-> acetoacetyl-CoA: C25H36N7O18P3S + coenzyme A: C21H32N7O16P3S + CO2: CO2 | CCO-CYTOSOL | - | - | -
BHBDCLOS-RXN | (R)-3-hydroxybutanoyl-CoA: C25H38N7O18P3S + NAD+: C21H26N7O14P2 <-> acetoacetyl-CoA: C25H36N7O18P3S + NADH: C21H27N7O14P2 + H+: H | CCO-CYTOSOL | - | - | -
_3-HYDROXYBUTYRYL-COA-DEHYDROGENASE-RXN: 3-HYDROXYBUTYRYL-COA-DEHYDROGENASE-RXN | acetoacetyl-CoA: C25H36N7O18P3S + NADPH: C21H26N7O17P3 + H+: H -> (S)-3-hydroxybutanoyl-CoA: C25H38N7O18P3S + NADP+: C21H25N7O17P3 | CCO-CYTOSOL | - | - | -